Galactose metabolism in an organism or community that the file does not name
Subsystem of gapfilled_cpd00048_c0 (C-CoMP-STC/GEM-mit1002), a genome-scale metabolic model of an organism or community that the file does not name. It holds 15 reactions and 6 genes.
The model file names no subsystems; reactions are grouped by the subsystem or pathway that their identifiers have in BiGG, VMH, KEGG or MetaCyc, so a group may be only a fragment of its pathway.

reaction | equation | compartment | EC | gene rule | PMID
ATP:D-tagatose-6-phosphate 1-phosphotransferase | ATP + D-Tagatose 6-phosphate -> ADP + H+ + D-Tagatose 1,6-biphosphate | cytosol | 2.7.1.11, 2.7.1.144, 2.7.1.56 | 1912 | -
UDPglucose 4-epimerase | UDP-glucose <-> UDP-galactose | cytosol | 5.1.3.2 | 946 | -
UDPglucose:alpha-D-galactose-1-phosphate uridylyltransferase | UDP-glucose + D-Galactose 1-phosphate <-> UDP-galactose + Glucose-1-phosphate | cytosol | 2.7.7.12 | 181 | -
N-Acetyl-D-galactosamine 6-phosphate amidohydrolase | H2O + N-Acetyl-D-galactosamine 6-phosphate <-> Acetate + D-Galactosamine 6-phosphate | cytosol | 3.5.1.25 | 887 | -
a-galactosidase (stachyose) | H2O + Stachyose -> Galactose + Melitose | cytosol | 3.2.1.22 | 187 | -
melibiose galactohydrolase | H2O + Melibiose <-> D-Glucose + Galactose | cytosol | 3.2.1.22 | 187 | -
ATP:D-galactose 1-phosphotransferase | ATP + Galactose -> ADP + H+ + D-Galactose 1-phosphate | cytosol | 2.7.1.6 | 182 | -
UTP:alpha-D-galactose-1-phosphate uridylyltransferase | UTP + D-Galactose 1-phosphate -> PPi + UDP-galactose | cytosol | 2.7.7.10 | 181 | -
ATP:D-galactose 1-phosphotransferase | ATP + alpha-D-Galactose <-> ADP + H+ + D-Galactose 1-phosphate | cytosol | 2.7.1.6 | - | -
galactitol:NAD+ 1-oxidoreductase | NADH + H+ + Galactose <-> NAD + Dulcose | cytosol | 1.1.1.21 | - | -
D-Galactose:NAD+ 1-oxidoreductase | NAD + Galactose <-> NADH + H+ + D-Galactono-1,4-lactone | cytosol | 1.1.1.48 | - | -
Raffinose galactohydrolase | H2O + Melitose -> Sucrose + Galactose | cytosol | 3.2.1.22 | 187 | -
rxn03838 | H2O + Manninotriose -> Galactose + Melibiose | cytosol | 3.2.1.22 | 187 | -
Lactose 6-phosphate 6-phosphogalactohydrolase | H2O + Lactose-6-phosphate <-> beta-D-Glucose + 6-Phospho-D-galactose | cytosol | 3.2.1.85 | - | -
ATP:2-dehydro-3-deoxy-galactonokinase | ATP + 2-Dehydro-3-deoxy-D-galactonate <-> ADP + H+ + 2-Dehydro-3-deoxy-D-galactonate 6-phosphate | cytosol | 2.7.1.178, 2.7.1.58 | - | -

Genes: 1912, 946, 187, 181, 887, 182